2-Oxocarboxylic acid metabolism - Blattabacterium sp. BPLAN (Periplaneta americana)
KEGG pathway bpi01210
Organism: Blattabacterium sp. BPLAN (Periplaneta americana) (Prokaryotes > Bacteria > Bacteroidota > Blattabacterium)
The steps and any description are KEGG's general ones. This genome's genes are matched to them by orthology.
Class: Pathway map

[Valine/isoleucine biosynthesis, pyruvate => valine / 2-oxobutanoate => isoleucine (module M00019, complete in this genome)]
Step 1: Pyruvate => (S)-2-Acetolactate. (S)-2-Acetolactate + CO2 <=> 2 Pyruvate (R00226, EC 2.2.1.6). Catalysed by acetolactate synthase I/II/III large subunit: ilvB (BPLAN_084); acetolactate synthase I/III small subunit: ilvH (BPLAN_085).
Step 2: (S)-2-Acetolactate <=> 3-Hydroxy-3-methyl-2-oxobutanoic acid (R05071, EC 1.1.1.86). Catalysed by ketol-acid reductoisomerase: ilvC (BPLAN_086).
Step 3: 3-Hydroxy-3-methyl-2-oxobutanoic acid => (R)-2,3-Dihydroxy-3-methylbutanoate. (R)-2,3-Dihydroxy-3-methylbutanoate + NADP+ <=> 3-Hydroxy-3-methyl-2-oxobutanoic acid + NADPH + H+ (R04440, EC 1.1.1.86). Catalysed by ketol-acid reductoisomerase: ilvC.
  Alternative to steps 2-3: (S)-2-Acetolactate => (R)-2,3-Dihydroxy-3-methylbutanoate. (R)-2,3-Dihydroxy-3-methylbutanoate + NADP+ <=> (S)-2-Acetolactate + NADPH + H+ (R04439, EC 1.1.1.86). Catalysed by ketol-acid reductoisomerase: ilvC.
Step 4: (R)-2,3-Dihydroxy-3-methylbutanoate => 3-Methyl-2-oxobutanoic acid. (R)-2,3-Dihydroxy-3-methylbutanoate <=> 3-Methyl-2-oxobutanoic acid + H2O (R04441, EC 4.2.1.9). Catalysed by dihydroxy-acid dehydratase: ilvD (BPLAN_083).
Step 5: 3-Methyl-2-oxobutanoic acid <=> L-Valine. L-Valine + 2-Oxoglutarate <=> 3-Methyl-2-oxobutanoic acid + L-Glutamate (R01214, EC 2.6.1.42). Catalysed by branched-chain amino acid aminotransferase: ilvE (BPLAN_185).
Step 6: New starting compound: 2-Oxobutanoate => (S)-2-Aceto-2-hydroxybutanoate. Pyruvate + 2-Oxobutanoate <=> (S)-2-Aceto-2-hydroxybutanoate + CO2 (R08648, EC 2.2.1.6). Catalysed by acetolactate synthase I/II/III large subunit: ilvB; acetolactate synthase I/III small subunit: ilvH.
Step 7: (S)-2-Aceto-2-hydroxybutanoate <=> (R)-3-Hydroxy-3-methyl-2-oxopentanoate (R05069, EC 1.1.1.86). Catalysed by ketol-acid reductoisomerase: ilvC.
Step 8: (R)-3-Hydroxy-3-methyl-2-oxopentanoate => (R)-2,3-Dihydroxy-3-methylpentanoate. (R)-2,3-Dihydroxy-3-methylpentanoate + NADP+ <=> (R)-3-Hydroxy-3-methyl-2-oxopentanoate + NADPH + H+ (R05068, EC 1.1.1.86). Catalysed by ketol-acid reductoisomerase: ilvC.
Step 9: (R)-2,3-Dihydroxy-3-methylpentanoate => (S)-3-Methyl-2-oxopentanoic acid. (R)-2,3-Dihydroxy-3-methylpentanoate <=> (S)-3-Methyl-2-oxopentanoic acid + H2O (R05070, EC 4.2.1.9). Catalysed by dihydroxy-acid dehydratase: ilvD.
Step 10: (S)-3-Methyl-2-oxopentanoic acid <=> L-Isoleucine. L-Isoleucine + 2-Oxoglutarate <=> (S)-3-Methyl-2-oxopentanoic acid + L-Glutamate (R02199, EC 2.6.1.42). Catalysed by branched-chain amino acid aminotransferase: ilvE.

[Leucine biosynthesis, 2-oxoisovalerate => 2-oxoisocaproate (module M00432, complete in this genome)]
Step 1: 3-Methyl-2-oxobutanoic acid + Acetyl-CoA => alpha-Isopropylmalate. alpha-Isopropylmalate + CoA <=> Acetyl-CoA + 3-Methyl-2-oxobutanoic acid + H2O (R01213, EC 2.3.3.13). Catalysed by 2-isopropylmalate synthase: leuA (BPLAN_567).
Step 2: alpha-Isopropylmalate => (2R,3S)-3-Isopropylmalate. alpha-Isopropylmalate <=> 2-Isopropylmaleate + H2O (R03968, EC 4.2.1.33). Catalysed by 3-isopropylmalate/(R)-2-methylmalate dehydratase large subunit: leuC (BPLAN_566); 3-isopropylmalate/(R)-2-methylmalate dehydratase small subunit: leuD (BPLAN_565). Then: (2R,3S)-3-Isopropylmalate <=> 2-Isopropylmaleate + H2O (R04001, EC 4.2.1.33). Catalysed by 3-isopropylmalate/(R)-2-methylmalate dehydratase large subunit: leuC; 3-isopropylmalate/(R)-2-methylmalate dehydratase small subunit: leuD.
Step 3: (2R,3S)-3-Isopropylmalate => 4-Methyl-2-oxopentanoate. (2R,3S)-3-Isopropylmalate + NAD+ <=> (2S)-2-Isopropyl-3-oxosuccinate + NADH + H+ (R04426, EC 1.1.1.85). Catalysed by 3-isopropylmalate dehydrogenase: leuB (BPLAN_564). Then: 4-Methyl-2-oxopentanoate + CO2 <=> (2S)-2-Isopropyl-3-oxosuccinate (R01652). Non-enzymatic.

[Ornithine biosynthesis, glutamate => ornithine (module M00028, partly present)]
Step 1: L-Glutamate => N-Acetyl-L-glutamate. Reaction R00259. No gene is listed for this step.
Step 2: N-Acetyl-L-glutamate => N-Acetyl-L-glutamate 5-phosphate. ATP + N-Acetyl-L-glutamate <=> ADP + N-Acetyl-L-glutamate 5-phosphate (R02649, EC 2.7.2.8). Catalysed by acetylglutamate kinase: argB (BPLAN_321).
Step 3: N-Acetyl-L-glutamate 5-phosphate => N-Acetyl-L-glutamate 5-semialdehyde. N-Acetyl-L-glutamate 5-semialdehyde + Orthophosphate + NADP+ <=> N-Acetyl-L-glutamate 5-phosphate + NADPH + H+ (R03443, EC 1.2.1.38). Catalysed by N-acetyl-gamma-glutamyl-phosphate reductase: argC (BPLAN_326).
Step 4: N-Acetyl-L-glutamate 5-semialdehyde => N-Acetylornithine. N-Acetylornithine + 2-Oxoglutarate <=> N-Acetyl-L-glutamate 5-semialdehyde + L-Glutamate (R02283, EC 2.6.1.11). Catalysed by acetylornithine/N-succinyldiaminopimelate aminotransferase: BPLAN_012, argD (BPLAN_325).
Step 5: N-Acetylornithine => L-Ornithine. N-Acetylornithine + H2O <=> Acetate + L-Ornithine (R00669, EC 3.5.1.16). Catalysed by acetylornithine deacetylase: BPLAN_320.

[Isoleucine biosynthesis, pyruvate => 2-oxobutanoate (module M00535, partly present)]
Step 1: Pyruvate => (R)-2-Methylmalate. Reaction R07399. No gene is listed for this step.
Step 2: (R)-2-Methylmalate => 2-Methylmaleate. (R)-2-Methylmalate <=> 2-Methylmaleate + H2O (R03896, EC 4.2.1.35). Catalysed by 3-isopropylmalate/(R)-2-methylmalate dehydratase large subunit: leuC; 3-isopropylmalate/(R)-2-methylmalate dehydratase small subunit: leuD.
Step 3: 2-Methylmaleate => D-erythro-3-Methylmalate. 2-Methylmaleate + H2O <=> D-erythro-3-Methylmalate (R03898, EC 4.2.1.35). Catalysed by 3-isopropylmalate/(R)-2-methylmalate dehydratase large subunit: leuC; 3-isopropylmalate/(R)-2-methylmalate dehydratase small subunit: leuD.
Step 4: D-erythro-3-Methylmalate => 2-Oxobutanoate. 2-Oxobutanoate + CO2 + NADH + H+ <=> D-erythro-3-Methylmalate + NAD+ (R00994, EC 1.1.1.85). Catalysed by 3-isopropylmalate dehydrogenase: leuB.

[Further reactions]
  4-Phospho-L-aspartate => L-Aspartate 4-semialdehyde. L-Aspartate 4-semialdehyde + Orthophosphate + NADP+ <=> 4-Phospho-L-aspartate + NADPH + H+ (R02291, EC 1.2.1.11). Catalysed by aspartate-semialdehyde dehydrogenase: asd (BPLAN_342).
  Links 2-Oxoglutarate + L-Phenylalanine and L-Glutamate + Phenylpyruvate. L-Phenylalanine + 2-Oxoglutarate <=> Phenylpyruvate + L-Glutamate (R00694, EC 2.6.1.1). Catalysed by aspartate aminotransferase: aspC (BPLAN_285).
  Links 2-Oxoglutarate + L-Tyrosine and L-Glutamate + 3-(4-Hydroxyphenyl)pyruvate. L-Tyrosine + 2-Oxoglutarate <=> 3-(4-Hydroxyphenyl)pyruvate + L-Glutamate (R00734, EC 2.6.1.1). Catalysed by aspartate aminotransferase: aspC.
  2-Oxoglutarate => Succinyl-CoA. 2-Oxoglutarate + CoA + NAD+ <=> Succinyl-CoA + CO2 + NADH + H+ (R08549, EC 1.2.1.105). Catalysed by 2-oxoglutarate dehydrogenase E1 component: kgd (BPLAN_044); dihydrolipoyl dehydrogenase: lpdA (BPLAN_421), lpdA (BPLAN_486); 2-oxoglutarate dehydrogenase E2 component (dihydrolipoamide succinyltransferase): sucB (BPLAN_005), sucB (BPLAN_045).
  2-Oxoadipate => Glutaryl-CoA. 2-Oxoadipate + CoA + NAD+ <=> Glutaryl-CoA + CO2 + NADH + H+ (R01933, EC 1.2.1.-). Catalysed by dihydrolipoyl dehydrogenase: lpdA; 2-oxoglutarate dehydrogenase E2 component (dihydrolipoamide succinyltransferase): sucB.
  Pyruvate => Acetyl-CoA. Pyruvate + CoA + NAD+ <=> Acetyl-CoA + CO2 + NADH + H+ (R00209, EC 1.2.1.104). Catalysed by pyruvate dehydrogenase E1 component subunit alpha: acoA (BPLAN_536); pyruvate dehydrogenase E1 component subunit beta: pdhB (BPLAN_194); dihydrolipoyl dehydrogenase: lpdA; pyruvate dehydrogenase E2 component (dihydrolipoyllysine-residue acetyltransferase): aceF (BPLAN_537).
  3-Methyl-2-oxobutanoic acid => 2-Methylpropanoyl-CoA. 3-Methyl-2-oxobutanoic acid + CoA + NAD+ <=> 2-Methylpropanoyl-CoA + CO2 + NADH + H+ (R01210, EC 1.2.1.25). Catalysed by dihydrolipoyl dehydrogenase: lpdA.
  2-Oxobutanoate <=> (S)-2-Aminobutanoate. (S)-2-Aminobutanoate + 2-Oxoglutarate <=> 2-Oxobutanoate + L-Glutamate (R10991, EC 2.6.1.42). Catalysed by branched-chain amino acid aminotransferase: ilvE.
  (S)-3-Methyl-2-oxopentanoic acid => (S)-2-Methylbutanoyl-CoA. (S)-3-Methyl-2-oxopentanoic acid + CoA + NAD+ <=> (S)-2-Methylbutanoyl-CoA + CO2 + NADH + H+ (R03171, EC 1.2.1.25). Catalysed by dihydrolipoyl dehydrogenase: lpdA.
  Oxaloacetate <=> L-Aspartate. L-Aspartate + 2-Oxoglutarate <=> Oxaloacetate + L-Glutamate (R00355, EC 2.6.1.1). Catalysed by aspartate aminotransferase: aspC.
  alpha-Isopropylmalate => (2R,3S)-3-Isopropylmalate. (2R,3S)-3-Isopropylmalate <=> alpha-Isopropylmalate (R10170, EC 4.2.1.33). Catalysed by 3-isopropylmalate/(R)-2-methylmalate dehydratase large subunit: leuC; 3-isopropylmalate/(R)-2-methylmalate dehydratase small subunit: leuD.
  (2R,3S)-3-Isopropylmalate => 4-Methyl-2-oxopentanoate. (2R,3S)-3-Isopropylmalate + NAD+ <=> 4-Methyl-2-oxopentanoate + CO2 + NADH + H+ (R10052, EC 1.1.1.85). Catalysed by 3-isopropylmalate dehydrogenase: leuB.
  4-Methyl-2-oxopentanoate <=> L-Leucine. L-Leucine + 2-Oxoglutarate <=> 4-Methyl-2-oxopentanoate + L-Glutamate (R01090, EC 2.6.1.42). Catalysed by branched-chain amino acid aminotransferase: ilvE.
  4-Methyl-2-oxopentanoate => 3-Methylbutanoyl-CoA. 4-Methyl-2-oxopentanoate + CoA + NAD+ <=> 3-Methylbutanoyl-CoA + CO2 + NADH + H+ (R01651, EC 1.2.1.25). Catalysed by dihydrolipoyl dehydrogenase: lpdA.
  2-(2'-Methylthio)ethylmalic acid <=> 3-(2'-Methylthio)ethylmalic acid (R08620, EC 4.2.1.170). Catalysed by 3-isopropylmalate/(R)-2-methylmalate dehydratase large subunit: leuC.
  Links 2-Oxo-5-methylthiopentanoic acid and Homomethionine. 2-Oxo-5-methylthiopentanoic acid + L-Amino acid <=> Homomethionine + 2-Oxo acid (R08622, EC 2.6.1.-). Catalysed by branched-chain amino acid aminotransferase: ilvE.
  2-(3'-Methylthio)propylmalic acid <=> 3-(3'-Methylthio)propylmalic acid (R08624, EC 4.2.1.170). Catalysed by 3-isopropylmalate/(R)-2-methylmalate dehydratase large subunit: leuC.
  Links 2-Oxo-6-methylthiohexanoic acid and Dihomomethionine. 2-Oxo-6-methylthiohexanoic acid + L-Amino acid <=> Dihomomethionine + 2-Oxo acid (R08626, EC 2.6.1.-). Catalysed by branched-chain amino acid aminotransferase: ilvE.
  2-(4'-Methylthio)butylmalic acid <=> 3-(4'-Methylthio)butylmalic acid (R08628, EC 4.2.1.170). Catalysed by 3-isopropylmalate/(R)-2-methylmalate dehydratase large subunit: leuC.
  2-(5'-Methylthio)pentylmalic acid <=> 3-(5'-Methylthio)pentylmalic acid (R08634, EC 4.2.1.170). Catalysed by 3-isopropylmalate/(R)-2-methylmalate dehydratase large subunit: leuC.
  2-(6'-Methylthio)hexylmalic acid <=> 3-(6'-Methylthio)hexylmalic acid (R08641, EC 4.2.1.170). Catalysed by 3-isopropylmalate/(R)-2-methylmalate dehydratase large subunit: leuC.
  2-(7'-Methylthio)heptylmalic acid <=> 3-(7'-Methylthio)heptylmalic acid (R08645, EC 4.2.1.170). Catalysed by 3-isopropylmalate/(R)-2-methylmalate dehydratase large subunit: leuC.

[Modules complete in this genome]
  Valine/isoleucine biosynthesis, pyruvate => valine / 2-oxobutanoate => isoleucine (M00019)
  Citrate cycle, second carbon oxidation, 2-oxoglutarate => oxaloacetate (M00011)
  Leucine biosynthesis, 2-oxoisovalerate => 2-oxoisocaproate (M00432)
  Pyruvate oxidation, pyruvate => acetyl-CoA (M00307)
